Unassigned in Salmonella enterica subsp enterica serovar Enteritidis str 22510 1
Subsystem of AGORA2 Salmonella enterica subsp enterica serovar Enteritidis str 22510 1, a genome-scale metabolic model of Salmonella enterica subsp enterica serovar Enteritidis str 22510 1, version 2.01. It holds 6 reactions and 12 genes.

reaction | equation | compartment | EC | gene rule | PMID
OAADC: Oxaloacetate Decarboxylase | H+ + Oxaloacetate -> CO2 + Pyruvate | cytosol | 1.1.1.38, 1.1.1.40, 4.1.1.-, 4.1.1.3 | (SEEE5101_RS33010 or SEEE5101_RS33035 or SEEE5101_RS40200) or (SEEE5101_RS40195 or SEEE5101_RS42825) or (SEEE5101_RS40190 or SEEE5101_RS42820) | -
r0318i: Propanoate:CoA ligase (AMP-forming) irreversible | ATP + H+ + Propionate -> Propinol adenylate + Diphosphate | cytosol | - | SEEE5101_RS38380 | -
r0220: Propinol Adenylate:Coa Ligase (AMP-Forming) Ec:6.2.1.17 Ec:6.2.1.1 | Propinol adenylate + CoA <-> AMP + H+ + Propanoyl-CoA | cytosol | 6.2.1.17 | SEEE5101_RS38380 | -
r0339: ATP:(R)-Glycerate 3-Phosphotransferase Ec:2.7.1.31 | ATP + D-glycerate -> 3-Phospho-D-glycerate + ADP + H+ | cytosol | 2.7.1.31 | SEEE5101_RS44580 or SEEE5101_RS37895 or SEEE5101_RS31485 | -
r0422: Isocitrate:NADP+ Oxidoreductase (Decarboxylating) Ec:1.1.1.42 | Isocitrate + NADP+ <-> oxalatosuccinate(3-) + H+ + NADPH | cytosol | 1.1.1.42 | SEEE5101_RS34545 | -
r0082: Oxalosuccinate:NADP+ Oxidoreductase (Decarboxylating) Ec:1.1.1.42 | oxalatosuccinate(3-) + H+ -> 2-Oxoglutarate + CO2 | cytosol | 1.1.1.42 | SEEE5101_RS34545 | -

Genes: SEEE5101_RS33010, SEEE5101_RS33035, SEEE5101_RS40200, SEEE5101_RS40195, SEEE5101_RS42825, SEEE5101_RS40190, SEEE5101_RS42820, SEEE5101_RS34545, SEEE5101_RS38380, SEEE5101_RS44580, SEEE5101_RS37895, SEEE5101_RS31485